EMBL GEMs Scardovia wiggsiae F0424: Transport
Organism: Scardovia wiggsiae F0424
62 reactions and 26 genes.
The model file names no subsystems; reactions are grouped by the subsystem or pathway that their identifiers have in BiGG, VMH, KEGG or MetaCyc, so a group may be only a fragment of its pathway.

1. L arabinitol transport via passive diffusion (ABTt_1)
   L Arabinitol [extracellular space] <-> L Arabinitol [cytosol]

2. 4 aminobenzoate extracellular to cytosol (ABZtex)
   4-Aminobenzoate [extracellular space] <-> 4-Aminobenzoate [cytosol]

3. N-Acetyl-D-glucosamine transport via PEP:Pyr PTS (ACGApts)
   Phosphoenolpyruvate [cytosol] + N-Acetyl-D-glucosamine [extracellular space] -> N-Acetyl-D-glucosamine 6-phosphate [cytosol] + Pyruvate [cytosol]

4. Acetoin transport via ABC system (ACTNabc)
   ATP [cytosol] + H2O [cytosol] + R Acetoin [extracellular space] -> ADP [cytosol] + H+ [cytosol] + Phosphate [cytosol] + R Acetoin [cytosol]

5. Adenosine transport in via proton symport (ADNt2)
   Adenosine [extracellular space] + H+ [extracellular space] -> Adenosine [cytosol] + H+ [cytosol]

6. Agmatine/putrescine antiporter (periplasm) (AGMPTRCtpp)
   Putrescine [cytosol] + Agmatine [periplasm] <-> Agmatine [cytosol] + Putrescine [periplasm]
   Genes: WP_007147785.1

7. Calcium efflux  via ABC system (CA2abc1), EC 3.6.3, 3.6.3.8
   ATP [cytosol] + Calcium [cytosol] + H2O [cytosol] -> ADP [cytosol] + H+ [cytosol] + Phosphate [cytosol] + Calcium [extracellular space]
   Genes: WP_007147837.1

8. Oligo-cellulose (6) transport via ABC system (CEL6abc)
   ATP [cytosol] + H2O [cytosol] + Cellulose (n=6 repeating units) [extracellular space] -> ADP [cytosol] + H+ [cytosol] + Phosphate [cytosol] + Cellulose (n=6 repeating units) [cytosol]

9. Choline transport via ABC system (CHLabc)
   ATP [cytosol] + H2O [cytosol] + Choline [extracellular space] -> ADP [cytosol] + Choline [cytosol] + H+ [cytosol] + Phosphate [cytosol]
   Genes: WP_007147668.1 and WP_007147669.1

10. COAt
   Coenzyme A [extracellular space] <-> Coenzyme A [cytosol]

11. Cobalt (Co+2) transport via diffusion (extracellular to cytoplasm) (COBALTt5)
   Co2+ [cytosol] <-> Co2+ [extracellular space]

12. L-carnitine transport via ABC system (CRNabc)
   ATP [cytosol] + H2O [cytosol] + L-Carnitine [extracellular space] -> ADP [cytosol] + L-Carnitine [cytosol] + H+ [cytosol] + Phosphate [cytosol]
   Genes: WP_007147668.1 and WP_007147669.1

13. Copper transport via ABC system (Cuabc), EC 3.6.3.4
   ATP [cytosol] + H2O [cytosol] + Cu2+ [extracellular space] -> ADP [cytosol] + Cu2+ [cytosol] + H+ [cytosol] + Phosphate [cytosol]

14. Cys Gly transport in via symport (CYSGLYt2ir)
   Cys-Gly [extracellular space] + H+ [extracellular space] -> Cys-Gly [cytosol] + H+ [cytosol]

15. Diacetyl transport out via proton antiport (DACTt3)
   H+ [extracellular space] + Diacetyl [cytosol] -> H+ [cytosol] + Diacetyl [extracellular space]

16. D-alanine transport via proton symport (DALAt2r)
   D-Alanine [extracellular space] + H+ [extracellular space] <-> D-Alanine [cytosol] + H+ [cytosol]
   Genes: WP_007147794.1

17. Dextrin transport in via proton symport (DEXTRINt2)
   H+ [extracellular space] + Dextrin [extracellular space] -> H+ [cytosol] + Dextrin [cytosol]

18. Dihydroxyacetone transport via facilitated diffusion (DHAt)
   Dihydroxyacetone [extracellular space] <-> Dihydroxyacetone [cytosol]

19. D-serine transport via proton symport (DSERt2)
   H+ [extracellular space] + D-Serine [extracellular space] <-> H+ [cytosol] + D-Serine [cytosol]
   Genes: WP_007147794.1

20. Iron (II) transport via ABC system (FE2abc)
   ATP [cytosol] + H2O [cytosol] + Fe2+ [extracellular space] -> ADP [cytosol] + Fe2+ [cytosol] + H+ [cytosol] + Phosphate [cytosol]
   Genes: WP_007148025.1 or (WP_007148128.1 and WP_007148258.1)

21. Iron (III) transport via ABC system (FE3abc), EC 3.6.3.30
   ATP [cytosol] + H2O [cytosol] + Fe3+ [extracellular space] -> ADP [cytosol] + Fe3+ [cytosol] + H+ [cytosol] + Phosphate [cytosol]
   Genes: WP_007148128.1 and WP_007148258.1

22. Folate transport via proton simport (FOLt)
   H+ [extracellular space] + Folate [extracellular space] <-> H+ [cytosol] + Folate [cytosol]

23. D-fructose transport via PEP:Pyr PTS (FRUpts)
   Phosphoenolpyruvate [cytosol] + D-Fructose [extracellular space] -> D-Fructose 1-phosphate [cytosol] + Pyruvate [cytosol]

24. D galactose transport in via proton symport (GALt2)
   D-Galactose [extracellular space] + H+ [extracellular space] -> D-Galactose [cytosol] + H+ [cytosol]
   Genes: WP_007147149.1

25. L-glutamine transport via ABC system (GLNabc), EC 3.6.3.21
   ATP [cytosol] + H2O [cytosol] + L-Glutamine [extracellular space] -> ADP [cytosol] + L-Glutamine [cytosol] + H+ [cytosol] + Phosphate [cytosol]

26. L-glutamate transport via ABC system (GLUabc), EC 3.6.3.21
   ATP [cytosol] + H2O [cytosol] + L-Glutamate [extracellular space] -> ADP [cytosol] + L-Glutamate [cytosol] + H+ [cytosol] + Phosphate [cytosol]
   Genes: WP_007147141.1 and WP_007147144.1

27. Glucan transport via ATP transporter (GLUCAN2abc)
   ATP [cytosol] + H2O [cytosol] + Beta-1,3/1,4-glucan (Barley, n=6, Glc beta1->3,4 Glc) [extracellular space] -> ADP [cytosol] + H+ [cytosol] + Phosphate [cytosol] + Beta-1,3/1,4-glucan (Barley, n=6, Glc beta1->3,4 Glc) [cytosol]

28. Glucan transport via ATP transporter (GLUCANabc)
   ATP [cytosol] + H2O [cytosol] + Beta-1,3/1,4-glucan (Barley, n=4, Glc beta1->3,4 Glc) [extracellular space] -> ADP [cytosol] + H+ [cytosol] + Phosphate [cytosol] + Beta-1,3/1,4-glucan (Barley, n=4, Glc beta1->3,4 Glc) [cytosol]

29. Glycine betaine transport via ABC system (GLYBabc)
   ATP [cytosol] + H2O [cytosol] + Glycine betaine [extracellular space] -> ADP [cytosol] + Glycine betaine [cytosol] + H+ [cytosol] + Phosphate [cytosol]
   Genes: WP_007147668.1 and WP_007147669.1

30. Glycerol-3-phosphate : phosphate antiporter (GLYC3Pt6)
   Phosphate [cytosol] + Glycerol 3-phosphate [extracellular space] -> Glycerol 3-phosphate [cytosol] + Phosphate [extracellular space]

31. Hexadecanoate transport via proton symport (HDCAt2pp)
   H+ [periplasm] + Hexadecanoate (n-C16:0) [periplasm] -> H+ [cytosol] + Hexadecanoate (n-C16:0) [cytosol]
   Genes: WP_007147488.1

32. L-histidine transport via ABC system (HISabc), EC 3.6.3.21
   ATP [cytosol] + H2O [cytosol] + L-Histidine [extracellular space] -> ADP [cytosol] + H+ [cytosol] + L-Histidine [cytosol] + Phosphate [cytosol]

33. L histidine reversible transport via proton symport (HISt2r)
   H+ [extracellular space] + L-Histidine [extracellular space] <-> H+ [cytosol] + L-Histidine [cytosol]
   Genes: WP_007147785.1

34. Ydroxyphenylacetate transport in via proton symporter (HPACt2r)
   H+ [extracellular space] + 4-Hydroxyphenylacetate [extracellular space] <-> H+ [cytosol] + 4-Hydroxyphenylacetate [cytosol]

35. Indoleacetaldehyde transport  extracellular (ID3ACALDt)
   Indole 3 acetaldehyde [cytosol] <-> Indole 3 acetaldehyde [extracellular space]

36. L isoleucine reversible transport via proton symport (ILEt2r)
   H+ [extracellular space] + L-Isoleucine [extracellular space] <-> H+ [cytosol] + L-Isoleucine [cytosol]
   Genes: WP_007148082.1

37. Inositol transport in via proton symport (INSTt2)
   H+ [extracellular space] + Myo-Inositol [extracellular space] <-> H+ [cytosol] + Myo-Inositol [cytosol]

38. L leucine reversible transport via proton symport (LEUt2r)
   H+ [extracellular space] + L-Leucine [extracellular space] <-> H+ [cytosol] + L-Leucine [cytosol]
   Genes: WP_007148082.1

39. Laminoribiose transport via ABC-transporter (LMN2abc)
   ATP [cytosol] + H2O [cytosol] + Laminaribiose [extracellular space] -> ADP [cytosol] + H+ [cytosol] + Phosphate [cytosol] + Laminaribiose [cytosol]

40. Maltose transport via ABC system (MALTabc), EC 3.6.3.19
   ATP [cytosol] + H2O [cytosol] + Maltose [extracellular space] -> ADP [cytosol] + H+ [cytosol] + Maltose [cytosol] + Phosphate [cytosol]

41. MAN1P transport inout via proton symport (MAN1Pt6)
   H+ [extracellular space] + D-Mannose 1-phosphate [extracellular space] <-> H+ [cytosol] + D-Mannose 1-phosphate [cytosol]

42. MAN6P transport inout via proton symport (MAN6Pt6)
   H+ [extracellular space] + D-Mannose 6-phosphate [extracellular space] <-> H+ [cytosol] + D-Mannose 6-phosphate [cytosol]

43. L-methionine transport via ABC system (METabc)
   ATP [cytosol] + H2O [cytosol] + L-Methionine [extracellular space] -> ADP [cytosol] + H+ [cytosol] + L-Methionine [cytosol] + Phosphate [cytosol]
   Genes: WP_007147619.1 and WP_007147620.1 and WP_007147621.1

44. Magnesium transport via ABC system (MG2abc), EC 3.6.3.2
   ATP [cytosol] + H2O [cytosol] + Magnesium [extracellular space] -> ADP [cytosol] + H+ [cytosol] + Magnesium [cytosol] + Phosphate [cytosol]
   Genes: WP_029246307.1

45. Manganese transport via ABC system (MNabc), EC 3.6.3.35
   ATP [cytosol] + H2O [cytosol] + Mn2+ [extracellular space] -> ADP [cytosol] + H+ [cytosol] + Mn2+ [cytosol] + Phosphate [cytosol]

46. Sodium proton antiporter (H:NA is 2) (NAt3_2)
   Sodium [cytosol] + 2 H+ [extracellular space] -> 2 H+ [cytosol] + Sodium [extracellular space]
   Genes: WP_007147299.1 or WP_007148186.1

47. O-antigen unit (O5) translocase (OAO5t3pp)
   H+ [periplasm] + Undecaprenyl diphosphate galactose-rhamnose-mannose-abequose-acetyl [cytosol] -> H+ [cytosol] + Undecaprenyl diphosphate galactose-rhamnose-mannose-abequose-acetyl [periplasm]

48. O-antigen unit (O5) translocase (OAO5t3ex)
   Undecaprenyl diphosphate galactose-rhamnose-mannose-abequose-acetyl [periplasm] -> Undecaprenyl diphosphate galactose-rhamnose-mannose-abequose-acetyl [extracellular space]

49. L phenylalanine reversible transport via proton symport (PHEt2r)
   H+ [extracellular space] + L-Phenylalanine [extracellular space] <-> H+ [cytosol] + L-Phenylalanine [cytosol]
   Genes: WP_007147785.1

50. Diphosphate transport in via ABC system (PPIabc)
   ATP [cytosol] + H2O [cytosol] + Diphosphate [extracellular space] -> ADP [cytosol] + H+ [cytosol] + Phosphate [cytosol] + Diphosphate [cytosol]

51. L-proline transport via ABC system (PROabc)
   ATP [cytosol] + H2O [cytosol] + L-Proline [extracellular space] -> ADP [cytosol] + H+ [cytosol] + Phosphate [cytosol] + L-Proline [cytosol]
   Genes: WP_007147668.1 and WP_007147669.1

52. Riboflavin transport in via proton symport (RIBFLVt2)
   H+ [extracellular space] + Riboflavin [extracellular space] -> H+ [cytosol] + Riboflavin [cytosol]
   Genes: WP_007147429.1

53. L serine reversible transport via proton symport (SERt2r)
   H+ [extracellular space] + L-Serine [extracellular space] <-> H+ [cytosol] + L-Serine [cytosol]
   Genes: WP_007147794.1

54. Sulfate transport via ABC system (SULabc), EC 3.6.3.25
   ATP [cytosol] + H2O [cytosol] + Sulfate [extracellular space] -> ADP [cytosol] + H+ [cytosol] + Phosphate [cytosol] + Sulfate [cytosol]

55. L tryptophan reversible transport via proton symport (TRPt2r)
   H+ [extracellular space] + L-Tryptophan [extracellular space] <-> H+ [cytosol] + L-Tryptophan [cytosol]
   Genes: WP_007147785.1

56. L tyrosine reversible transport via proton symport (TYRt2r)
   H+ [extracellular space] + L-Tyrosine [extracellular space] <-> H+ [cytosol] + L-Tyrosine [cytosol]
   Genes: WP_007147785.1

57. Uracil transport in via proton symport (URAt2)
   H+ [extracellular space] + Uracil [extracellular space] -> H+ [cytosol] + Uracil [cytosol]
   Genes: WP_007147323.1

58. L valine reversible transport via proton symport (VALt2r)
   H+ [extracellular space] + L-Valine [extracellular space] <-> H+ [cytosol] + L-Valine [cytosol]
   Genes: WP_007148082.1

59. Xanthine transport in via proton symport (XANt2)
   H+ [extracellular space] + Xanthine [extracellular space] -> H+ [cytosol] + Xanthine [cytosol]
   Genes: WP_007147347.1

60. Zinc transport via ABC system (ZNabc), EC 3.6.3.5
   ATP [cytosol] + H2O [cytosol] + Zinc [extracellular space] -> ADP [cytosol] + H+ [cytosol] + Phosphate [cytosol] + Zinc [cytosol]

61. D-ribose transport via ABC system (RIBabc), EC 3.6.3.17
   ATP [cytosol] + H2O [cytosol] + D-Ribose [extracellular space] -> ADP [cytosol] + H+ [cytosol] + Phosphate [cytosol] + D-Ribose [cytosol]
   Genes: WP_007148063.1 and WP_007148064.1 and WP_007148065.1 and WP_007148066.1

62. D ribose transport out via ABC system (RIBabc1)
   ATP [cytosol] + H2O [cytosol] + D-Ribose [cytosol] -> ADP [cytosol] + H+ [cytosol] + Phosphate [cytosol] + D-Ribose [extracellular space]
   Genes: WP_007148063.1 and WP_007148064.1 and WP_007148065.1 and WP_007148066.1

Genes: WP_007147785.1, WP_007147837.1, WP_007147668.1, WP_007147669.1, WP_007147794.1, WP_007148025.1, WP_007148128.1, WP_007148258.1, WP_007147149.1, WP_007147141.1, WP_007147144.1, WP_007147488.1, WP_007148082.1, WP_007147619.1, WP_007147620.1, WP_007147621.1, WP_029246307.1, WP_007147299.1, WP_007148186.1, WP_007148063.1, WP_007148064.1, WP_007148065.1, WP_007148066.1, WP_007147429.1, WP_007147323.1, WP_007147347.1